One subsystem of AGORA2 Streptococcus agalactiae GB00202, a genome-scale metabolic model of Streptococcus agalactiae GB00202, version 2.01: 5 reactions and 6 genes.

reaction | equation | compartment | EC | gene rule | PMID
L-Glutamate 5-Semialdehyde Dehydratase (Spontaneous) | L-Glutamate 5-semialdehyde => 1-Pyrroline-5-carboxylate + H2O + H+ | cytosol | - | - | -
Glycine Amidinotransferase, Cytosolic | L-arginine + Glycine <=> guanidinoacetic acid + Ornithine | cytosol | 2.1.4.1 | SAG0315_RS114190 or fsa or SAG0315_RS118440 or SAG0315_RS113825 | -
ornithine carbamoyltransferase | Carbamoyl phosphate + Ornithine <=> L-citrulline + H+ + phosphate | cytosol | 2.1.3.3 | 1154906.3.639_21.peg or 1154906.3.701_21.peg | -
Ornithine Decarboxylase | H+ + Ornithine => CO2 + Putrescine | cytosol | 4.1.1.17 | - | -
Spermidine Synthase | S-Adenosylmethioninamine + Putrescine => 5-Methylthioadenosine + H+ + Spermidine | cytosol | 2.5.1.16 | - | -

Genes: SAG0315_RS114190, fsa, SAG0315_RS118440, SAG0315_RS113825, 1154906.3.639_21.peg, 1154906.3.701_21.peg

Subsystem: Urea cycle